Sphingolipid metabolism in Enterococcus faecalis ERV68
Subsystem of AGORA2 Enterococcus faecalis ERV68, a genome-scale metabolic model of Enterococcus faecalis ERV68, version 2.01. It holds 6 reactions and 10 genes.

1. N-Acetyl-D-galactosaminyl-(N-acetylneuraminyl)-D-galactosyl-D-glucosylceramide Hydrolase (AGAGGCERH)
   N-Acetyl-D-galactosaminyl-1,4-beta-N-acetylneuraminyl-2,3-alpha-D- galactosyl-1,4-beta-D-glucosylceramide + Water <-> N-acetylneuraminate + GA2  (cytosol)
   Genes: HMPREF1338_RS16645 or WP_010715114.1 or HMPREF1338_RS10470 or HMPREF1338_RS16620 or HMPREF1338_RS06650

2. (N-Acetylneuraminyl)-D-galactosyl-D-glucosylceramide hydrolase (DGALGCH)
   beta-D-Galactosyl-1,4-beta-D-glucosylceramide + N-acetylneuraminate <-> alpha-N-acetylneuraminosyl-(2->3)-beta-D-galactosyl-(1->4)-beta-D-glucosylceramide(1-) + Water  (cytosol)
   Genes: HMPREF1338_RS16645 or WP_010715114.1 or HMPREF1338_RS10470 or HMPREF1338_RS16620 or HMPREF1338_RS06650

3. beta-D-Galactosyl-1,4-beta-D-glucosylceramide galactohydrolase (BGBGCGH)
   beta-D-Galactosyl-1,4-beta-D-glucosylceramide + Water <-> D-Galactose + D-glucosyl-N-acylsphingosine  (cytosol)
   Genes: HMPREF1338_RS09535 or WP_033591986.1

4. beta-D-Galactosyl-1,4-beta-D-glucosylceramide galactohydrolase (BGSLGCGH)
   beta-D-Galactosyl-1,4-beta-D-glucosylceramide + Water <-> beta D-Galactose + D-glucosyl-N-acylsphingosine  (cytosol)
   Genes: WP_033591986.1 or HMPREF1338_RS09535

5. Sphingomyelin Phosphodiesterase (HMR_0795), EC 3.1.4.12
   Water + sphingomyelin betaine -> choline phosphate(1-) + N-acylsphingosine + proton  (cytosol)
   Genes: HMPREF1338_RS18795 or HMPREF1338_RS05925 or WP_002415846.1

6. Sialidase, Cytosol (Neu2) (NEU21)
   N-acetylneuraminosyl-D-galactosyl-N-acetyl-D-galactosaminyl-(N-acetylneuraminosyl)-D-galactosyl-D-glucosylceramide dianion + Water -> N-acetylneuraminate + ganglioside GM1  (cytosol)
   Genes: WP_010715114.1 or HMPREF1338_RS16645 or HMPREF1338_RS16620 or HMPREF1338_RS10470 or HMPREF1338_RS06650